Riboflavin metabolism in an organism or community that the file does not name
Subsystem of Model Exported from COBRA Toolbox (LucianaMartins26/DielModels), a genome-scale metabolic model of an organism or community that the file does not name. It holds 11 reactions and 12 genes.
The model file names no subsystems; reactions are grouped by the subsystem or pathway that their identifiers have in BiGG, VMH, KEGG or MetaCyc, so a group may be only a fragment of its pathway.

1. GTP 7,8-8,9-dihydrolase (pyrophosphate-forming) (R00425)
   3 H2O + GTP => Diphosphate + Formate + 2,5_Diamino_6_(5_phospho_D_ribosylamino)pyrimidin_4(3H)_one  (cytosol)
   Genes: 102586687 and 102585508 and 102600595

2. 2,5-Diamino-6-hydroxy-4-(5-phosphoribosylamino)-pyrimidine (R03459)
   H2O + 2,5_Diamino_6_(5_phospho_D_ribosylamino)pyrimidin_4(3H)_one <=> NH3 + 5_Amino_6_(5'_phosphoribosylamino)uracil  (cytosol)
   Genes: 102578655 and 102589820

3. 5-amino-6-(5-phosphoribitylamino)uracil:NADP+ 1'-oxidoreductase (R03458)
   NADP+ + 5_Amino_6_(5'_phospho_D_ribitylamino)uracil <=> H+ + NADPH + 5_Amino_6_(5'_phosphoribosylamino)uracil  (cytosol)
   Genes: 102578655 and 102589820

4. 3,4-Dihydroxy-2-butanone 4-phosphate synthase (R07281)
   D_Ribulose 5_phosphate => Formate + L_3,4_Dihydroxybutan_2_one 4_phosphate  (cytosol)
   Genes: 102586687 and 102585508 and 102600595

5. 6,7-Dimethyl-8-(1-D-ribityl)lumazine:6,7-dimethyl-8-(1-D-ribityl) (R04457)
   5_Amino_6_(1_D_ribitylamino)uracil + L_3,4_Dihydroxybutan_2_one 4_phosphate => 2 H2O + Orthophosphate + 6,7_Dimethyl_8_(D_ribityl)lumazine  (cytosol)
   Genes: 102588039 and 102603912

6. 6,7-Dimethyl-8-(1-D-ribityl)lumazine:6,7-dimethyl-8-(1-D-ribityl) (R00066)
   2 6,7_Dimethyl_8_(D_ribityl)lumazine <=> Riboflavin + 5_Amino_6_(1_D_ribitylamino)uracil  (cytosol)
   Genes: 102598979

7. ATP:riboflavin 5'-phosphotransferase (R00549)
   ATP + Riboflavin <=> ADP + FMN  (cytosol)
   Genes: 102593343

8. ATP:FMN adenylyltransferase (R00161)
   ATP + FMN <=> Diphosphate + FAD  (cytosol)

9. FAD nucleotidohydrolase (R00160)
   H2O + FAD <=> AMP + FMN  (cytosol)
   Genes: 102605083

10. Riboflavin-5-phosphate phosphohydrolase (acid optimum) (R00548)
   H2O + FMN <=> Orthophosphate + Riboflavin  (cytosol)
   Genes: 102601357 and 102592221

11. 2,5-diamino-6-ribitylamino-4(3H)-pyrimidinone 5'-phosphate deaminase (R09377)
   H2O + 2,5_Diamino_6_(5_phospho_D_ribitylamino)pyrimidin_4(3H)_one <=> NH3 + 5_Amino_6_(5'_phospho_D_ribitylamino)uracil  (cytosol)